CHCC4895 (Chrats-Melkonian/mi_cheese): Transport, Outer Membrane Porin
Organism: an organism or community that the file does not name
33 reactions and 1 gene.
The model file names no subsystems; reactions are grouped by the subsystem or pathway that their identifiers have in BiGG, VMH, KEGG or MetaCyc, so a group may be only a fragment of its pathway.

1. N-Acetyl-D-glucosamine transport via diffusion (extracellular to periplasm)
   N-Acetyl-D-glucosamine [extracellular space] <-> N-Acetyl-D-glucosamine [periplasm]

2. N-acetyl-D-mannosamine transport via diffusion (extracellular to periplasm)
   N-Acetyl-D-mannosamine [extracellular space] <-> N-Acetyl-D-mannosamine [periplasm]

3. Adenine transport via diffusion (extracellular to periplasm)
   Adenine [extracellular space] <-> Adenine [periplasm]

4. Agmatine transport via diffusion (extracellular to periplasm)
   Agmatine [extracellular space] <-> Agmatine [periplasm]

5. GlcNAc-anhMurNAc transport via diffusion (extracellular to periplasm)
   N-Acetyl-D-glucosamine(anhydrous)N-Acetylmuramic acid [extracellular space] <-> N-Acetyl-D-glucosamine(anhydrous)N-Acetylmuramic acid [periplasm]

6. Arbutin transport via diffusion (extracellular to periplasm)
   Arbutin [extracellular space] -> Arbutin [periplasm]

7. L-aspartate transport via diffusion (extracellular to periplasm)
   L-Aspartate [extracellular space] <-> L-Aspartate [periplasm]

8. Cellobiose transport transport via diffusion extracellular to periplasm
   Cellobiose [extracellular space] <-> Cellobiose [periplasm]
   Genes: CHCC4895_ID_11_80

9. Cellobiose transport via permease
   Cellobiose [periplasm] -> Cellobiose [cytosol]

10. Chloride (Cl-1) transport via diffusion (extracellular to periplasm)
   Chloride [extracellular space] <-> Chloride [periplasm]

11. Cobalt (Co+2) transport via diffusion (extracellular to periplasm)
   Co2+ [extracellular space] <-> Co2+ [periplasm]

12. Copper (Cu+2) transport via diffusion (extracellular to periplasm)
   Cu2+ [extracellular space] <-> Cu2+ [periplasm]

13. D-Alanine transport via diffusion (extracellular to periplasm)
   D-Alanine [extracellular space] <-> D-Alanine [periplasm]

14. D-arabinose transport via diffusion (extracellular to periplasm)
   D Arabinose [extracellular space] <-> D Arabinose [periplasm]
   Genes: CHCC4895_ID_11_80

15. Formamide transport via diffusion extracellular to periplasm
   Formamide [extracellular space] <-> Formamide [periplasm]

16. D-galactose transport via diffusion (extracellular to periplasm)
   D-Galactose [extracellular space] <-> D-Galactose [periplasm]

17. D-glucosamine transport via diffusion (extracellular to periplasm)
   D-Glucosamine [extracellular space] <-> D-Glucosamine [periplasm]

18. Glucose transport via diffusion (extracellular to periplasm)
   D-Glucose [extracellular space] <-> D-Glucose [periplasm]

19. L-glutamine transport via diffusion (extracellular to periplasm)
   L-Glutamine [extracellular space] <-> L-Glutamine [periplasm]

20. H2O transport via diffusion (extracellular to periplasm)
   H2O [extracellular space] <-> H2O [periplasm]
   Genes: none (spontaneous)

21. D-mannose transport via diffusion (extracellular to periplasm)
   D-Mannose [extracellular space] <-> D-Mannose [periplasm]

22. Magnesium (Mg+2) transport via diffusion (extracellular to periplasm)
   Magnesium [extracellular space] <-> Magnesium [periplasm]

23. S-methyl-L-methionine transport via diffusion (extracellular to periplasm)
   S-Methyl-L-methionine [extracellular space] <-> S-Methyl-L-methionine [periplasm]

24. Ammonia transport via diffusion (extracellular to periplasm)
   Ammonium [extracellular space] <-> Ammonium [periplasm]
   Genes: none (spontaneous)

25. Ornithine transport via diffusion (extracellular to periplasm)
   Ornithine [extracellular space] <-> Ornithine [periplasm]

26. L-proline transport via diffusion (extracellular to periplasm)
   L-Proline [extracellular space] <-> L-Proline [periplasm]

27. Pyruvate transport via diffusion (extracellular to periplasm)
   Pyruvate [extracellular space] <-> Pyruvate [periplasm]

28. Raffinose transport transport via diffusion extracellular to periplasm
   Raffinose [extracellular space] <-> Raffinose [periplasm]
   Genes: CHCC4895_ID_11_80

29. Ribose transport via diffusion (extracellular to periplasm)
   D-Ribose [extracellular space] <-> D-Ribose [periplasm]

30. Salicin transport transport via diffusion extracellular to periplasm
   Salicin [extracellular space] <-> Salicin [periplasm]
   Genes: CHCC4895_ID_11_80

31. L-serine transport via diffusion (extracellular to periplasm)
   L-Serine [extracellular space] <-> L-Serine [periplasm]

32. Spermidine transport via diffusion (extracellular to periplasm)
   Spermidine [extracellular space] <-> Spermidine [periplasm]

33. Sucrose transport transport via diffusion (extracellular to periplasm)
   Sucrose [extracellular space] <-> Sucrose [periplasm]